De Novo Triacylglycerol Biosynthesis TG(18:0/18:4(6Z,9Z,12Z,15Z)/18:4(6Z,9Z,12Z,15Z)) (SMP0018762, PW019637)

Organism: Homo sapiens
Category: Metabolic

Description
A triglyceride (TG, triacylglycerol, TAG, or triacylglyceride) is an ester derived from glycerol and three fatty acids. Triglycerides are the main constituents of body fat in humans and other animals, as well as vegetable fat. They are also present in the blood to enable the bidirectional transference of adipose fat and blood glucose from the liver, and are a major component of human skin oils. (Wikipedia) De novo biosynthesis of triglycerides is also known as the phosphatidic acid pathway, and it is mainly associated with the liver and adipose tissue. All membrane-localized enzymes are coloured dark green in the image. First, dihydroxyacetone phosphate (or glycerone phosphate) from glycolysis is used by the cytosolic enzyme glycerol-3-phosphate dehydrogenase [NAD(+)] to synthesize sn-glycerol 3-phosphate. Second, the mitochondrial outer membrane enzyme glycerol-3-phosphate acyltransferase esterifies an acyl-group to the sn-1 position of sn-glycerol 3-phosphate to form 1-acyl-sn-glycerol 3-phosphate (lysophosphatidic acid or LPA). The next three steps are localized to the endoplasmic reticulum membrane. The enzyme 1-acyl-sn-glycerol-3-phosphate acyltransferase converts LPA into phosphatidic acid (1,2-diacyl-sn-glycerol 3-phosphate) by esterifying an acyl-group to the sn-2 position of the glycerol backbone. Next, magnesium-dependent phosphatidate phosphatase catalyzes the conversion of phosphatidic acid into diacylglycerol. Last, the enzyme diacylglycerol O-acyltransferase synthesizes triacylglycerol from diacylglycerol and a fatty acyl-CoA.

Reactions and transport
1. NADH + Dihydroxyacetone phosphate + Hydrogen Ion => NAD + Glycerol 3-phosphate; catalyst: Glycerol-3-phosphate dehydrogenase [NAD(+)], cytoplasmic (GPD1)
2. Stearoyl-CoA + Glycerol 3-phosphate => Coenzyme A + LPA(18:0/0:0); catalyst: Glycerol-3-phosphate acyltransferase 1, mitochondrial (GPAM)
3. LPA(18:0/0:0) + Stearidonoyl-CoA => Coenzyme A + PA(18:0/18:4(6Z,9Z,12Z,15Z)); catalyst: 1-acyl-sn-glycerol-3-phosphate acyltransferase alpha (AGPAT1)
4. Water + PA(18:0/18:4(6Z,9Z,12Z,15Z)) => DG(18:0/18:4(6Z,9Z,12Z,15Z)/0:0) + Phosphate; catalyst: Phosphatidate phosphatase LPIN1 (LPIN1)
5. DG(18:0/18:4(6Z,9Z,12Z,15Z)/0:0) + Stearidonoyl-CoA => Coenzyme A + TG(18:0/18:4(6Z,9Z,12Z,15Z)/18:4(6Z,9Z,12Z,15Z)); catalyst: Diacylglycerol O-acyltransferase 1 (DGAT1)

Linked pathways
Glycolysis via Dihydroxyacetone phosphate

Proteins
Glycerol-3-phosphate acyltransferase 1, mitochondrial (GPAM, Q9HCL2); Glycerol-3-phosphate dehydrogenase [NAD(+)], cytoplasmic (GPD1, P21695); 1-acyl-sn-glycerol-3-phosphate acyltransferase alpha (AGPAT1, Q99943); Diacylglycerol O-acyltransferase 1 (DGAT1, O75907); Phosphatidate phosphatase LPIN1 (LPIN1, Q14693)

Metabolites
Coenzyme A; DG(18:0/18:4(6Z,9Z,12Z,15Z)/0:0); Dihydroxyacetone phosphate; Glycerol 3-phosphate; Hydrogen Ion; LPA(18:0/0:0); NAD; NADH; PA(18:0/18:4(6Z,9Z,12Z,15Z)); Phosphate; Stearidonoyl-CoA; Stearoyl-CoA; TG(18:0/18:4(6Z,9Z,12Z,15Z)/18:4(6Z,9Z,12Z,15Z)); Water

References
PMID 18238778, PMID 21873652, PMID 16214399, PMID 8944226, PMID 24549054, PMID 7772607, PMID 14702039, PMID 17974005